4-coumarate degradation (anaerobic) in an organism or community that the file does not name
Subsystem of filtered-Reactions.tbl (DriesClose/Validation-PaRMMoSaHN), a genome-scale metabolic model of an organism or community that the file does not name. It holds 6 reactions and 3 genes.

- ATP + CoA + 4-Coumarate → H+ + AMP + PPi + 4-Coumaroyl-CoA in the cytosol. 4-Coumarate:CoA ligase (AMP-forming) (EC 6.2.1.12), encoded by OCPOBL_00465 or OCPOBL_19090 or OCPOBL_28280.
- ATP + CoA + Caffeate → H+ + AMP + PPi + Caffeoyl-CoA in the cytosol. Caffeate:CoA ligase (AMP-forming) (EC 6.2.1.12), encoded by OCPOBL_00465 or OCPOBL_19090 or OCPOBL_28280.
- ATP + CoA + Ferulate → H+ + AMP + PPi + Feruloyl-CoA in the cytosol. Ferulate:CoA ligase (AMP-forming) (EC 6.2.1.12), encoded by OCPOBL_00465 or OCPOBL_19090 or OCPOBL_28280.
- ATP + CoA + Sinapate → H+ + AMP + PPi + Sinapoyl-CoA in the cytosol. Sinapate:CoA ligase (AMP-forming) (EC 6.2.1.12), encoded by OCPOBL_00465 or OCPOBL_19090 or OCPOBL_28280.
- ATP + CoA + (E)-Cinnamate → H+ + AMP + PPi + Cinnamoyl-CoA in the cytosol. trans-Cinnamate:CoA ligase (AMP-forming) (EC 6.2.1.12), encoded by OCPOBL_00465 or OCPOBL_19090 or OCPOBL_28280.
- ATP + CoA + 5-Hydroxyferulate → AMP + PPi + 5-Hydroxyferuloyl-CoA in the cytosol. 4-coumarate:CoA ligase (AMP-forming) (EC 6.2.1.12), encoded by OCPOBL_00465 or OCPOBL_19090 or OCPOBL_28280.